Reactions with no subsystem in an organism or community that the file does not name (part 41 of 106)
Subsystem of modelKMX_PH20 (edkerk/pcSecYeastSpecies), a genome-scale metabolic model of an organism or community that the file does not name. It holds 17129 reactions and 738 genes.

8613. r_KLMA_60556_SP_degradation
   27 ATP + 27 H2O + KLMA 60556 sp => 27 H+ + 27 ADP + 27 phosphate + 2 L-glutamine + 2 L-aspartate + 3 L-alanine + 2 L-threonine + 3 L-methionine + 2 L-leucine + 2 L-isoleucine + 4 L-phenylalanine + L-tyrosine  (cytoplasm)

8614. r_KLMA_60557_subunit_degradation
   648 ATP + 648 H2O + KLMA 60557 subunit => 648 H+ + 648 ADP + 648 phosphate + 32 L-glycine + 45 L-serine + 18 L-glutamate + 11 L-glutamine + 14 L-aspartate + 34 L-alanine + 17 L-asparagine + 9 L-arginine + 32 L-threonine + 11 L-cysteine + 10 L-tryptophan + 8 L-methionine + 46 L-leucine + 39 L-valine + 51 L-isoleucine + 27 L-lysine + 16 L-proline + 13 L-histidine + 39 L-phenylalanine + 28 L-tyrosine  (cytoplasm)

8615. r_KLMA_60558_SP_degradation
   27 ATP + 27 H2O + KLMA 60558 sp => 27 H+ + 27 ADP + 27 phosphate + L-glycine + 5 L-serine + 5 L-glutamate + L-glutamine + 2 L-alanine + 2 L-asparagine + L-methionine + L-leucine + L-valine + L-lysine + L-phenylalanine  (cytoplasm)

8616. r_KLMA_70001_SP_degradation
   27 ATP + 27 H2O + KLMA 70001 sp => 27 H+ + 27 ADP + 27 phosphate + L-glycine + 5 L-serine + 5 L-glutamate + L-glutamine + 2 L-alanine + 2 L-asparagine + L-methionine + L-leucine + L-valine + L-lysine + L-phenylalanine  (cytoplasm)

8617. r_KLMA_70003_SP_degradation
   27 ATP + 27 H2O + KLMA 70003 sp => 27 H+ + 27 ADP + 27 phosphate + 4 L-serine + 3 L-glutamate + L-glutamine + 3 L-aspartate + L-threonine + L-methionine + 3 L-valine + L-isoleucine + 3 L-lysine + L-tyrosine  (cytoplasm)

8618. r_KLMA_70045_SP_degradation
   40 ATP + 40 H2O + KLMA 70045 sp => 40 H+ + 40 ADP + 40 phosphate + 2 L-glycine + 4 L-serine + L-glutamate + L-glutamine + L-aspartate + L-alanine + L-arginine + 2 L-tryptophan + 3 L-methionine + 5 L-leucine + 3 L-valine + 2 L-isoleucine + 2 L-lysine + L-proline + L-histidine + L-phenylalanine  (cytoplasm)

8619. r_KLMA_70050_SP_degradation
   27 ATP + 27 H2O + KLMA 70050 sp => 27 H+ + 27 ADP + 27 phosphate + 2 L-glycine + L-glutamate + L-alanine + 2 L-arginine + L-cysteine + L-methionine + 5 L-leucine + 4 L-valine + L-lysine + L-histidine + 2 L-phenylalanine  (cytoplasm)

8620. r_KLMA_70077_subunit_degradation
   1146 ATP + 1146 H2O + KLMA 70077 subunit => 1146 H+ + 1146 ADP + 1146 phosphate + 47 L-glycine + 70 L-serine + 56 L-glutamate + 27 L-glutamine + 48 L-aspartate + 43 L-alanine + 51 L-asparagine + 33 L-arginine + 48 L-threonine + 12 L-cysteine + 17 L-tryptophan + 24 L-methionine + 78 L-leucine + 61 L-valine + 56 L-isoleucine + 74 L-lysine + 53 L-proline + 19 L-histidine + 34 L-phenylalanine + 32 L-tyrosine  (cytoplasm)

8621. r_KLMA_70086_SP_degradation
   27 ATP + 27 H2O + KLMA 70086 sp => 27 H+ + 27 ADP + 27 phosphate + 5 L-glycine + 3 L-serine + L-alanine + L-methionine + L-leucine + 5 L-valine + 2 L-isoleucine + 2 L-lysine + L-tyrosine  (cytoplasm)

8622. r_KLMA_70104_SP_degradation
   31 ATP + 31 H2O + KLMA 70104 sp => 31 H+ + 31 ADP + 31 phosphate + L-serine + L-glutamine + 5 L-alanine + L-arginine + 2 L-threonine + L-methionine + 7 L-leucine + L-isoleucine + L-lysine + L-proline + 3 L-phenylalanine  (cytoplasm)

8623. r_KLMA_70152_SP_degradation
   27 ATP + 27 H2O + KLMA 70152 sp => 27 H+ + 27 ADP + 27 phosphate + 3 L-glycine + 4 L-serine + L-glutamine + 2 L-alanine + 2 L-threonine + L-cysteine + L-methionine + 2 L-leucine + 2 L-valine + 2 L-isoleucine + L-histidine  (cytoplasm)

8624. r_KLMA_70175_subunit_degradation
   1116 ATP + 1116 H2O + KLMA 70175 subunit => 1116 H+ + 1116 ADP + 1116 phosphate + 64 L-glycine + 76 L-serine + 51 L-glutamate + 33 L-glutamine + 41 L-aspartate + 66 L-alanine + 49 L-asparagine + 31 L-arginine + 50 L-threonine + 7 L-cysteine + 8 L-tryptophan + 7 L-methionine + 85 L-leucine + 68 L-valine + 61 L-isoleucine + 57 L-lysine + 35 L-proline + 14 L-histidine + 28 L-phenylalanine + 29 L-tyrosine  (cytoplasm)

8625. r_KLMA_70184_subunit_degradation
   560 ATP + 560 H2O + KLMA 70184 subunit => 560 H+ + 560 ADP + 560 phosphate + 40 L-glycine + 37 L-serine + 16 L-glutamate + 13 L-glutamine + 27 L-aspartate + 31 L-alanine + 22 L-asparagine + 15 L-arginine + 34 L-threonine + 5 L-cysteine + 3 L-tryptophan + 11 L-methionine + 44 L-leucine + 22 L-valine + 30 L-isoleucine + 23 L-lysine + 23 L-proline + 10 L-histidine + 18 L-phenylalanine + 8 L-tyrosine  (cytoplasm)

8626. r_KLMA_70185_SP_degradation
   27 ATP + 27 H2O + KLMA 70185 sp => 27 H+ + 27 ADP + 27 phosphate + L-glycine + L-serine + L-aspartate + L-asparagine + 2 L-threonine + L-cysteine + L-methionine + 2 L-leucine + 3 L-valine + 3 L-isoleucine + 2 L-phenylalanine + 3 L-tyrosine  (cytoplasm)

8627. r_KLMA_70191_SP_degradation
   27 ATP + 27 H2O + KLMA 70191 sp => 27 H+ + 27 ADP + 27 phosphate + L-glycine + 5 L-serine + 2 L-glutamine + 3 L-asparagine + L-methionine + 2 L-leucine + 2 L-lysine + 4 L-proline + L-phenylalanine  (cytoplasm)

8628. r_KLMA_70199_SP_degradation
   27 ATP + 27 H2O + KLMA 70199 sp => 27 H+ + 27 ADP + 27 phosphate + 2 L-serine + 2 L-aspartate + 3 L-alanine + 2 L-threonine + L-cysteine + L-tryptophan + L-methionine + 5 L-leucine + L-valine + L-isoleucine + L-histidine + L-tyrosine  (cytoplasm)

8629. r_KLMA_70202_SP_degradation
   27 ATP + 27 H2O + KLMA 70202 sp => 27 H+ + 27 ADP + 27 phosphate + 2 L-glycine + 3 L-serine + L-glutamine + 2 L-alanine + L-asparagine + L-arginine + 3 L-threonine + L-methionine + L-leucine + 3 L-valine + 2 L-isoleucine + L-phenylalanine  (cytoplasm)

8630. r_KLMA_70216_SP_degradation
   27 ATP + 27 H2O + KLMA 70216 sp => 27 H+ + 27 ADP + 27 phosphate + L-glycine + 2 L-serine + L-glutamate + 2 L-glutamine + L-aspartate + 3 L-alanine + L-methionine + L-leucine + L-valine + L-isoleucine + 2 L-proline + 4 L-phenylalanine + L-tyrosine  (cytoplasm)

8631. r_KLMA_70223_SP_degradation
   27 ATP + 27 H2O + KLMA 70223 sp => 27 H+ + 27 ADP + 27 phosphate + 3 L-glycine + L-aspartate + 2 L-alanine + L-threonine + L-cysteine + L-methionine + 4 L-leucine + 5 L-valine + L-isoleucine + L-lysine + L-phenylalanine  (cytoplasm)

8632. r_KLMA_70251_SP_degradation
   28 ATP + 28 H2O + KLMA 70251 sp => 28 H+ + 28 ADP + 28 phosphate + 2 L-glycine + 2 L-aspartate + L-alanine + 2 L-asparagine + L-threonine + L-methionine + 2 L-leucine + 2 L-valine + L-isoleucine + 4 L-lysine + 2 L-proline + 2 L-phenylalanine  (cytoplasm)

8633. r_KLMA_70261_subunit_degradation
   683 ATP + 683 H2O + KLMA 70261 subunit => 683 H+ + 683 ADP + 683 phosphate + 38 L-glycine + 46 L-serine + 39 L-glutamate + 18 L-glutamine + 21 L-aspartate + 28 L-alanine + 28 L-asparagine + 23 L-arginine + 33 L-threonine + 8 L-cysteine + 15 L-tryptophan + 9 L-methionine + 42 L-leucine + 37 L-valine + 38 L-isoleucine + 23 L-lysine + 24 L-proline + 12 L-histidine + 24 L-phenylalanine + 21 L-tyrosine  (cytoplasm)

8634. r_KLMA_70262_SP_degradation
   27 ATP + 27 H2O + KLMA 70262 sp => 27 H+ + 27 ADP + 27 phosphate + L-glycine + 3 L-serine + L-glutamate + L-aspartate + 3 L-asparagine + L-tryptophan + L-methionine + 2 L-leucine + L-valine + 2 L-isoleucine + L-lysine + 2 L-proline + L-histidine + L-tyrosine  (cytoplasm)

8635. r_KLMA_70286_subunit_degradation
   721 ATP + 721 H2O + KLMA 70286 subunit => 721 H+ + 721 ADP + 721 phosphate + 48 L-glycine + 25 L-serine + 42 L-glutamate + 15 L-glutamine + 39 L-aspartate + 32 L-alanine + 22 L-asparagine + 19 L-arginine + 36 L-threonine + 3 L-cysteine + 12 L-tryptophan + 15 L-methionine + 49 L-leucine + 19 L-valine + 34 L-isoleucine + 41 L-lysine + 35 L-proline + 13 L-histidine + 29 L-phenylalanine + 28 L-tyrosine  (cytoplasm)

8636. r_KLMA_70289_SP_degradation
   27 ATP + 27 H2O + KLMA 70289 sp => 27 H+ + 27 ADP + 27 phosphate + 2 L-glycine + L-serine + 2 L-glutamate + 2 L-alanine + 3 L-threonine + L-cysteine + L-tryptophan + L-methionine + 2 L-leucine + 2 L-valine + 2 L-isoleucine + L-phenylalanine + L-tyrosine  (cytoplasm)

8637. r_KLMA_70295_SP_degradation
   27 ATP + 27 H2O + KLMA 70295 sp => 27 H+ + 27 ADP + 27 phosphate + L-glycine + 2 L-serine + 3 L-glutamate + 6 L-glutamine + L-asparagine + L-methionine + 2 L-leucine + 2 L-lysine + L-proline + L-histidine + L-phenylalanine  (cytoplasm)

8638. r_KLMA_70307_subunit_degradation
   478 ATP + 478 H2O + KLMA 70307 subunit => 478 H+ + 478 ADP + 478 phosphate + 15 L-glycine + 22 L-serine + 24 L-glutamate + 10 L-glutamine + 24 L-aspartate + 16 L-alanine + 10 L-asparagine + 24 L-arginine + 34 L-threonine + 3 L-cysteine + 11 L-tryptophan + 8 L-methionine + 36 L-leucine + 17 L-valine + 22 L-isoleucine + 38 L-lysine + 17 L-proline + 11 L-histidine + 16 L-phenylalanine + 11 L-tyrosine  (cytoplasm)

8639. r_KLMA_70313_SP_degradation
   27 ATP + 27 H2O + KLMA 70313 sp => 27 H+ + 27 ADP + 27 phosphate + 3 L-glycine + L-serine + 3 L-alanine + 2 L-asparagine + L-threonine + L-methionine + L-leucine + 5 L-valine + 2 L-lysine + 2 L-proline  (cytoplasm)

8640. r_KLMA_70339_subunit_degradation
   612 ATP + 612 H2O + KLMA 70339 subunit => 612 H+ + 612 ADP + 612 phosphate + 28 L-glycine + 34 L-serine + 37 L-glutamate + 14 L-glutamine + 32 L-aspartate + 17 L-alanine + 21 L-asparagine + 25 L-arginine + 23 L-threonine + 7 L-cysteine + 9 L-tryptophan + 9 L-methionine + 44 L-leucine + 37 L-valine + 28 L-isoleucine + 38 L-lysine + 18 L-proline + 14 L-histidine + 22 L-phenylalanine + 15 L-tyrosine  (cytoplasm)

8641. r_KLMA_70359_subunit_degradation
   1264 ATP + 1264 H2O + KLMA 70359 subunit => 1264 H+ + 1264 ADP + 1264 phosphate + 77 L-glycine + 49 L-serine + 64 L-glutamate + 33 L-glutamine + 51 L-aspartate + 84 L-alanine + 40 L-asparagine + 40 L-arginine + 57 L-threonine + 12 L-cysteine + 2 L-tryptophan + 19 L-methionine + 82 L-leucine + 78 L-valine + 78 L-isoleucine + 84 L-lysine + 50 L-proline + 21 L-histidine + 27 L-phenylalanine + 26 L-tyrosine  (cytoplasm)

8642. r_KLMA_70377_SP_degradation
   27 ATP + 27 H2O + KLMA 70377 sp => 27 H+ + 27 ADP + 27 phosphate + 4 L-glycine + L-serine + L-glutamate + L-alanine + 2 L-asparagine + 3 L-arginine + 2 L-threonine + L-methionine + 2 L-leucine + 2 L-lysine + L-proline + L-phenylalanine  (cytoplasm)

8643. r_KLMA_70424_subunit_degradation
   733 ATP + 733 H2O + KLMA 70424 subunit => 733 H+ + 733 ADP + 733 phosphate + 36 L-glycine + 47 L-serine + 24 L-glutamate + 20 L-glutamine + 24 L-aspartate + 42 L-alanine + 20 L-asparagine + 23 L-arginine + 32 L-threonine + 6 L-cysteine + 7 L-tryptophan + 12 L-methionine + 70 L-leucine + 42 L-valine + 32 L-isoleucine + 24 L-lysine + 18 L-proline + 20 L-histidine + 43 L-phenylalanine + 23 L-tyrosine  (cytoplasm)

8644. r_KLMA_70426_subunit_degradation
   1212 ATP + 1212 H2O + KLMA 70426 subunit => 1212 H+ + 1212 ADP + 1212 phosphate + 79 L-glycine + 68 L-serine + 46 L-glutamate + 38 L-glutamine + 42 L-aspartate + 97 L-alanine + 42 L-asparagine + 48 L-arginine + 53 L-threonine + 7 L-cysteine + 10 L-tryptophan + 13 L-methionine + 79 L-leucine + 76 L-valine + 47 L-isoleucine + 56 L-lysine + 40 L-proline + 21 L-histidine + 45 L-phenylalanine + 27 L-tyrosine  (cytoplasm)

8645. r_KLMA_70427_SP_degradation
   27 ATP + 27 H2O + KLMA 70427 sp => 27 H+ + 27 ADP + 27 phosphate + 2 L-asparagine + 5 L-arginine + 2 L-threonine + L-methionine + 3 L-leucine + 3 L-valine + L-isoleucine + L-proline + 2 L-phenylalanine + L-tyrosine  (cytoplasm)

8646. r_KLMA_70429_subunit_degradation
   743 ATP + 743 H2O + KLMA 70429 subunit => 743 H+ + 743 ADP + 743 phosphate + 37 L-glycine + 56 L-serine + 37 L-glutamate + 31 L-glutamine + 34 L-aspartate + 43 L-alanine + 21 L-asparagine + 22 L-arginine + 31 L-threonine + 8 L-cysteine + 12 L-tryptophan + 14 L-methionine + 45 L-leucine + 35 L-valine + 27 L-isoleucine + 42 L-lysine + 19 L-proline + 15 L-histidine + 26 L-phenylalanine + 18 L-tyrosine  (cytoplasm)

8647. r_KLMA_70443_subunit_degradation
   686 ATP + 686 H2O + KLMA 70443 subunit => 686 H+ + 686 ADP + 686 phosphate + 35 L-glycine + 26 L-serine + 29 L-glutamate + 14 L-glutamine + 36 L-aspartate + 44 L-alanine + 26 L-asparagine + 26 L-arginine + 35 L-threonine + 6 L-cysteine + 5 L-tryptophan + 14 L-methionine + 49 L-leucine + 41 L-valine + 30 L-isoleucine + 38 L-lysine + 22 L-proline + 13 L-histidine + 19 L-phenylalanine + 21 L-tyrosine  (cytoplasm)

8648. r_KLMA_70444_subunit_degradation
   616 ATP + 616 H2O + KLMA 70444 subunit => 616 H+ + 616 ADP + 616 phosphate + 37 L-glycine + 43 L-serine + 29 L-glutamate + 16 L-glutamine + 21 L-aspartate + 25 L-alanine + 25 L-asparagine + 20 L-arginine + 23 L-threonine + 6 L-cysteine + 6 L-tryptophan + 16 L-methionine + 53 L-leucine + 29 L-valine + 26 L-isoleucine + 27 L-lysine + 26 L-proline + 16 L-histidine + 14 L-phenylalanine + 17 L-tyrosine  (cytoplasm)

8649. r_KLMA_70448_subunit_degradation
   585 ATP + 585 H2O + KLMA 70448 subunit => 585 H+ + 585 ADP + 585 phosphate + 17 L-glycine + 35 L-serine + 30 L-glutamate + 16 L-glutamine + 27 L-aspartate + 22 L-alanine + 27 L-asparagine + 27 L-arginine + 21 L-threonine + 8 L-cysteine + 4 L-tryptophan + 17 L-methionine + 38 L-leucine + 30 L-valine + 28 L-isoleucine + 45 L-lysine + 19 L-proline + 4 L-histidine + 19 L-phenylalanine + 17 L-tyrosine  (cytoplasm)

8650. r_KLMA_70456_SP_degradation
   26 ATP + 26 H2O + KLMA 70456 sp => 26 H+ + 26 ADP + 26 phosphate + L-serine + 3 L-alanine + L-asparagine + L-threonine + L-cysteine + L-tryptophan + L-methionine + 3 L-leucine + 2 L-valine + 2 L-lysine + 4 L-phenylalanine  (cytoplasm)

8651. r_KLMA_70459_SP_degradation
   27 ATP + 27 H2O + KLMA 70459 sp => 27 H+ + 27 ADP + 27 phosphate + 2 L-serine + 3 L-glutamate + 2 L-aspartate + L-arginine + 2 L-threonine + 2 L-methionine + L-leucine + L-valine + 2 L-isoleucine + 4 L-lysine + L-proline  (cytoplasm)

8652. r_KLMA_80005_SP_degradation
   27 ATP + 27 H2O + KLMA 80005 sp => 27 H+ + 27 ADP + 27 phosphate + 3 L-glycine + L-serine + L-aspartate + 3 L-alanine + L-arginine + L-cysteine + L-tryptophan + L-methionine + 2 L-leucine + 2 L-valine + L-isoleucine + 2 L-lysine + L-proline + L-phenylalanine  (cytoplasm)

8653. r_KLMA_80015_SP_degradation
   27 ATP + 27 H2O + KLMA 80015 sp => 27 H+ + 27 ADP + 27 phosphate + L-glycine + L-serine + L-glutamate + 2 L-aspartate + L-asparagine + 2 L-arginine + 2 L-threonine + L-methionine + 4 L-leucine + 2 L-valine + 2 L-lysine + L-histidine + L-phenylalanine  (cytoplasm)

8654. r_KLMA_80028_subunit_degradation
   627 ATP + 627 H2O + KLMA 80028 subunit => 627 H+ + 627 ADP + 627 phosphate + 39 L-glycine + 35 L-serine + 36 L-glutamate + 23 L-glutamine + 16 L-aspartate + 46 L-alanine + 27 L-asparagine + 16 L-arginine + 23 L-threonine + 4 L-cysteine + 2 L-tryptophan + 12 L-methionine + 45 L-leucine + 36 L-valine + 31 L-isoleucine + 34 L-lysine + 20 L-proline + 14 L-histidine + 19 L-phenylalanine + 6 L-tyrosine  (cytoplasm)

8655. r_KLMA_80037_SP_degradation
   27 ATP + 27 H2O + KLMA 80037 sp => 27 H+ + 27 ADP + 27 phosphate + L-glycine + 4 L-serine + 3 L-alanine + 2 L-asparagine + L-arginine + 2 L-threonine + L-methionine + L-valine + 5 L-lysine + L-proline  (cytoplasm)

8656. r_KLMA_80045_SP_degradation
   27 ATP + 27 H2O + KLMA 80045 sp => 27 H+ + 27 ADP + 27 phosphate + 2 L-glycine + L-asparagine + L-arginine + 2 L-tryptophan + L-methionine + 7 L-leucine + 2 L-valine + L-isoleucine + L-lysine + 2 L-phenylalanine + L-tyrosine  (cytoplasm)

8657. r_KLMA_80049_SP_degradation
   27 ATP + 27 H2O + KLMA 80049 sp => 27 H+ + 27 ADP + 27 phosphate + L-serine + 2 L-glutamate + 2 L-aspartate + L-alanine + 2 L-arginine + L-methionine + 2 L-leucine + 2 L-valine + L-isoleucine + 3 L-lysine + 2 L-proline + L-histidine + L-phenylalanine  (cytoplasm)

8658. r_KLMA_80062_SP_degradation
   27 ATP + 27 H2O + KLMA 80062 sp => 27 H+ + 27 ADP + 27 phosphate + L-glycine + 3 L-serine + 7 L-arginine + 6 L-threonine + L-methionine + L-leucine + 2 L-isoleucine  (cytoplasm)

8659. r_KLMA_80063_SP_degradation
   27 ATP + 27 H2O + KLMA 80063 sp => 27 H+ + 27 ADP + 27 phosphate + 2 L-glycine + 2 L-aspartate + L-alanine + 2 L-asparagine + L-threonine + L-methionine + 2 L-leucine + 2 L-valine + L-isoleucine + 4 L-lysine + 2 L-proline + L-phenylalanine  (cytoplasm)

8660. r_KLMA_80064_SP_degradation
   27 ATP + 27 H2O + KLMA 80064 sp => 27 H+ + 27 ADP + 27 phosphate + L-glycine + 2 L-serine + L-alanine + 4 L-arginine + L-threonine + 2 L-methionine + 2 L-leucine + 3 L-valine + 2 L-isoleucine + L-phenylalanine + 2 L-tyrosine  (cytoplasm)

8661. r_KLMA_80071_SP_degradation
   27 ATP + 27 H2O + KLMA 80071 sp => 27 H+ + 27 ADP + 27 phosphate + L-glycine + L-glutamine + 2 L-aspartate + 2 L-asparagine + L-arginine + 2 L-threonine + L-methionine + L-valine + L-isoleucine + 2 L-proline + 3 L-histidine + 2 L-phenylalanine + 2 L-tyrosine  (cytoplasm)

8662. r_KLMA_80074_SP_degradation
   27 ATP + 27 H2O + KLMA 80074 sp => 27 H+ + 27 ADP + 27 phosphate + 8 L-serine + 4 L-glutamate + L-aspartate + L-alanine + L-arginine + L-methionine + L-leucine + 2 L-valine + L-lysine + L-phenylalanine  (cytoplasm)

8663. r_KLMA_80106_SP_degradation
   27 ATP + 27 H2O + KLMA 80106 sp => 27 H+ + 27 ADP + 27 phosphate + 4 L-glycine + 2 L-glutamine + L-aspartate + L-arginine + 3 L-threonine + L-cysteine + L-methionine + 2 L-leucine + L-valine + L-isoleucine + L-lysine + L-proline + L-histidine + L-phenylalanine  (cytoplasm)

8664. r_KLMA_80122_SP_degradation
   27 ATP + 27 H2O + KLMA 80122 sp => 27 H+ + 27 ADP + 27 phosphate + 3 L-glycine + L-serine + L-glutamine + L-aspartate + L-cysteine + L-methionine + 4 L-leucine + 2 L-valine + 2 L-isoleucine + L-proline + 3 L-phenylalanine + L-tyrosine  (cytoplasm)

8665. r_KLMA_80123_SP_degradation
   27 ATP + 27 H2O + KLMA 80123 sp => 27 H+ + 27 ADP + 27 phosphate + L-glycine + 2 L-serine + 2 L-glutamate + 4 L-alanine + 2 L-asparagine + 3 L-arginine + L-threonine + 2 L-methionine + L-leucine + 2 L-valine + L-tyrosine  (cytoplasm)

8666. r_KLMA_80130_subunit_degradation
   479 ATP + 479 H2O + KLMA 80130 subunit => 479 H+ + 479 ADP + 479 phosphate + 31 L-glycine + 21 L-serine + 25 L-glutamate + 14 L-glutamine + 21 L-aspartate + 34 L-alanine + 14 L-asparagine + 19 L-arginine + 24 L-threonine + 4 L-cysteine + L-tryptophan + 5 L-methionine + 34 L-leucine + 33 L-valine + 24 L-isoleucine + 25 L-lysine + 16 L-proline + 5 L-histidine + 9 L-phenylalanine + 11 L-tyrosine  (cytoplasm)

8667. r_KLMA_80139_subunit_degradation
   469 ATP + 469 H2O + KLMA 80139 subunit => 469 H+ + 469 ADP + 469 phosphate + 32 L-glycine + 26 L-serine + 22 L-glutamate + 9 L-glutamine + 18 L-aspartate + 31 L-alanine + 22 L-asparagine + 13 L-arginine + 20 L-threonine + L-cysteine + 2 L-tryptophan + 9 L-methionine + 29 L-leucine + 31 L-valine + 27 L-isoleucine + 29 L-lysine + 13 L-proline + 7 L-histidine + 13 L-phenylalanine + 8 L-tyrosine  (cytoplasm)

8668. r_KLMA_80151_SP_degradation
   35 ATP + 35 H2O + KLMA 80151 sp => 35 H+ + 35 ADP + 35 phosphate + L-glycine + 3 L-serine + L-glutamate + L-alanine + L-arginine + L-threonine + 2 L-methionine + 9 L-leucine + 2 L-valine + L-isoleucine + L-lysine + 4 L-phenylalanine  (cytoplasm)

8669. r_KLMA_80159_subunit_degradation
   195 ATP + 195 H2O + KLMA 80159 subunit => 195 H+ + 195 ADP + 195 phosphate + 10 L-glycine + 14 L-serine + 8 L-glutamate + 10 L-glutamine + 6 L-aspartate + 18 L-alanine + 3 L-asparagine + 9 L-arginine + 5 L-threonine + 6 L-tryptophan + 3 L-methionine + 12 L-leucine + 10 L-valine + 8 L-isoleucine + 12 L-lysine + 9 L-proline + L-histidine + 2 L-phenylalanine + 5 L-tyrosine  (cytoplasm)

8670. r_KLMA_80185_SP_degradation
   27 ATP + 27 H2O + KLMA 80185 sp => 27 H+ + 27 ADP + 27 phosphate + 4 L-serine + 6 L-alanine + L-arginine + 2 L-threonine + L-methionine + 3 L-leucine + 2 L-valine + L-isoleucine + L-tyrosine  (cytoplasm)

8671. r_KLMA_80197_SP_degradation
   27 ATP + 27 H2O + KLMA 80197 sp => 27 H+ + 27 ADP + 27 phosphate + 3 L-serine + 4 L-glutamate + 2 L-glutamine + L-aspartate + L-alanine + L-asparagine + L-tryptophan + 2 L-methionine + 2 L-isoleucine + 2 L-proline + L-phenylalanine + L-tyrosine  (cytoplasm)

8672. r_KLMA_80204_SP_degradation
   27 ATP + 27 H2O + KLMA 80204 sp => 27 H+ + 27 ADP + 27 phosphate + L-glycine + 2 L-serine + L-glutamate + 2 L-alanine + L-cysteine + L-tryptophan + L-methionine + 3 L-leucine + 2 L-valine + 3 L-isoleucine + L-lysine + 3 L-phenylalanine  (cytoplasm)

8673. r_KLMA_80221_subunit_degradation
   353 ATP + 353 H2O + KLMA 80221 subunit => 353 H+ + 353 ADP + 353 phosphate + 20 L-glycine + 21 L-serine + 14 L-glutamate + 11 L-glutamine + 18 L-aspartate + 20 L-alanine + 9 L-asparagine + 13 L-arginine + 9 L-threonine + 5 L-cysteine + L-tryptophan + 4 L-methionine + 25 L-leucine + 29 L-valine + 16 L-isoleucine + 19 L-lysine + 13 L-proline + 7 L-histidine + 12 L-phenylalanine + 7 L-tyrosine  (cytoplasm)

8674. r_KLMA_80225_SP_degradation
   27 ATP + 27 H2O + KLMA 80225 sp => 27 H+ + 27 ADP + 27 phosphate + 2 L-glycine + 2 L-aspartate + L-alanine + 2 L-asparagine + L-threonine + L-methionine + 2 L-leucine + 2 L-valine + L-isoleucine + 4 L-lysine + 2 L-proline + L-phenylalanine  (cytoplasm)

8675. r_KLMA_80229_SP_degradation
   27 ATP + 27 H2O + KLMA 80229 sp => 27 H+ + 27 ADP + 27 phosphate + L-glycine + 4 L-serine + L-glutamate + 2 L-glutamine + 2 L-alanine + L-asparagine + 2 L-threonine + L-methionine + 2 L-leucine + 2 L-valine + 2 L-lysine + L-phenylalanine  (cytoplasm)

8676. r_KLMA_80233_subunit_degradation
   941 ATP + 941 H2O + KLMA 80233 subunit => 941 H+ + 941 ADP + 941 phosphate + 48 L-glycine + 75 L-serine + 26 L-glutamate + 17 L-glutamine + 31 L-aspartate + 40 L-alanine + 41 L-asparagine + 25 L-arginine + 37 L-threonine + 5 L-cysteine + 5 L-tryptophan + 21 L-methionine + 77 L-leucine + 45 L-valine + 57 L-isoleucine + 45 L-lysine + 36 L-proline + 10 L-histidine + 57 L-phenylalanine + 27 L-tyrosine  (cytoplasm)

8677. r_KLMA_80276_SP_degradation
   27 ATP + 27 H2O + KLMA 80276 sp => 27 H+ + 27 ADP + 27 phosphate + 2 L-glycine + 2 L-serine + L-glutamate + 2 L-alanine + L-asparagine + L-arginine + 3 L-threonine + L-methionine + 2 L-leucine + L-isoleucine + 2 L-proline + L-histidine + L-phenylalanine + L-tyrosine  (cytoplasm)

8678. r_KLMA_80292_SP_degradation
   27 ATP + 27 H2O + KLMA 80292 sp => 27 H+ + 27 ADP + 27 phosphate + L-serine + L-glutamate + L-glutamine + L-alanine + L-arginine + L-threonine + L-methionine + L-leucine + L-valine + L-isoleucine + 10 L-lysine + L-phenylalanine  (cytoplasm)

8679. r_KLMA_80296_subunit_degradation
   291 ATP + 291 H2O + KLMA 80296 subunit => 291 H+ + 291 ADP + 291 phosphate + 15 L-glycine + 12 L-serine + 21 L-glutamate + 7 L-glutamine + 13 L-aspartate + 12 L-alanine + 11 L-asparagine + 13 L-arginine + 14 L-threonine + 3 L-cysteine + 2 L-tryptophan + 8 L-methionine + 25 L-leucine + 15 L-valine + 14 L-isoleucine + 15 L-lysine + 12 L-proline + L-histidine + 8 L-phenylalanine + 4 L-tyrosine  (cytoplasm)

8680. r_KLMA_80322_SP_degradation
   27 ATP + 27 H2O + KLMA 80322 sp => 27 H+ + 27 ADP + 27 phosphate + 2 L-serine + L-glutamate + 3 L-glutamine + L-arginine + L-methionine + 2 L-leucine + 3 L-isoleucine + 3 L-lysine + 3 L-proline + L-histidine + L-phenylalanine  (cytoplasm)

8681. r_KLMA_80336_subunit_degradation
   716 ATP + 716 H2O + KLMA 80336 subunit => 716 H+ + 716 ADP + 716 phosphate + 29 L-glycine + 52 L-serine + 38 L-glutamate + 23 L-glutamine + 36 L-aspartate + 24 L-alanine + 30 L-asparagine + 24 L-arginine + 25 L-threonine + 11 L-cysteine + 9 L-tryptophan + 15 L-methionine + 57 L-leucine + 31 L-valine + 32 L-isoleucine + 40 L-lysine + 22 L-proline + 13 L-histidine + 17 L-phenylalanine + 24 L-tyrosine  (cytoplasm)

8682. r_KLMA_80375_subunit_degradation
   700 ATP + 700 H2O + KLMA 80375 subunit => 700 H+ + 700 ADP + 700 phosphate + 21 L-glycine + 38 L-serine + 32 L-glutamate + 21 L-glutamine + 38 L-aspartate + 20 L-alanine + 44 L-asparagine + 22 L-arginine + 28 L-threonine + 6 L-cysteine + 3 L-tryptophan + 10 L-methionine + 71 L-leucine + 25 L-valine + 36 L-isoleucine + 46 L-lysine + 23 L-proline + 13 L-histidine + 21 L-phenylalanine + 22 L-tyrosine  (cytoplasm)

8683. r_KLMA_80379_SP_degradation
   27 ATP + 27 H2O + KLMA 80379 sp => 27 H+ + 27 ADP + 27 phosphate + L-serine + 3 L-glutamate + 2 L-glutamine + 3 L-aspartate + 2 L-alanine + L-asparagine + L-arginine + L-threonine + L-methionine + 3 L-valine + L-lysine + 2 L-proline  (cytoplasm)

8684. r_KLMA_80395_subunit_degradation
   549 ATP + 549 H2O + KLMA 80395 subunit => 549 H+ + 549 ADP + 549 phosphate + 37 L-glycine + 20 L-serine + 26 L-glutamate + 17 L-glutamine + 22 L-aspartate + 32 L-alanine + 25 L-asparagine + 15 L-arginine + 19 L-threonine + 5 L-cysteine + L-tryptophan + 4 L-methionine + 43 L-leucine + 31 L-valine + 33 L-isoleucine + 37 L-lysine + 17 L-proline + 10 L-histidine + 18 L-phenylalanine + 12 L-tyrosine  (cytoplasm)

8685. r_KLMA_80408_subunit_degradation
   330 ATP + 330 H2O + KLMA 80408 subunit => 330 H+ + 330 ADP + 330 phosphate + 12 L-glycine + 12 L-serine + 13 L-glutamate + 14 L-glutamine + 13 L-aspartate + 17 L-alanine + 12 L-asparagine + 18 L-arginine + 12 L-threonine + 14 L-cysteine + 4 L-tryptophan + 10 L-methionine + 24 L-leucine + 8 L-valine + 17 L-isoleucine + 20 L-lysine + 15 L-proline + 3 L-histidine + 5 L-phenylalanine + 12 L-tyrosine  (cytoplasm)

8686. r_KLMA_80415_SP_degradation
   27 ATP + 27 H2O + KLMA 80415 sp => 27 H+ + 27 ADP + 27 phosphate + L-glycine + L-serine + L-glutamate + 2 L-aspartate + L-alanine + L-asparagine + L-arginine + L-tryptophan + L-methionine + 2 L-leucine + 4 L-valine + L-isoleucine + 2 L-lysine + L-phenylalanine + L-tyrosine  (cytoplasm)

8687. r_KLMA_90002_SP_degradation
   27 ATP + 27 H2O + KLMA 90002 sp => 27 H+ + 27 ADP + 27 phosphate + L-glycine + L-serine + L-aspartate + 2 L-asparagine + L-threonine + 3 L-methionine + 2 L-leucine + L-valine + 2 L-isoleucine + 2 L-proline + 2 L-phenylalanine + 3 L-tyrosine  (cytoplasm)

8688. r_KLMA_90003_SP_degradation
   27 ATP + 27 H2O + KLMA 90003 sp => 27 H+ + 27 ADP + 27 phosphate + 4 L-serine + L-aspartate + 3 L-asparagine + L-arginine + 2 L-methionine + 2 L-leucine + L-valine + 2 L-isoleucine + L-lysine + L-proline + L-phenylalanine + 2 L-tyrosine  (cytoplasm)

8689. r_KLMA_90009_SP_degradation
   27 ATP + 27 H2O + KLMA 90009 sp => 27 H+ + 27 ADP + 27 phosphate + L-glycine + 2 L-glutamine + L-alanine + L-asparagine + L-threonine + L-methionine + 4 L-leucine + 3 L-valine + 2 L-proline + 3 L-phenylalanine + 2 L-tyrosine  (cytoplasm)

8690. r_KLMA_90010_SP_degradation
   27 ATP + 27 H2O + KLMA 90010 sp => 27 H+ + 27 ADP + 27 phosphate + L-glycine + L-serine + L-glutamate + L-glutamine + L-aspartate + L-asparagine + L-arginine + L-threonine + 2 L-methionine + 4 L-leucine + L-valine + 2 L-isoleucine + L-proline + 3 L-phenylalanine  (cytoplasm)

8691. r_KLMA_90011_SP_degradation
   27 ATP + 27 H2O + KLMA 90011 sp => 27 H+ + 27 ADP + 27 phosphate + 2 L-serine + L-glutamate + 2 L-glutamine + L-alanine + L-arginine + L-threonine + L-methionine + 2 L-leucine + L-valine + L-lysine + 3 L-proline + 3 L-histidine + 2 L-phenylalanine  (cytoplasm)

8692. r_KLMA_90012_SP_degradation
   27 ATP + 27 H2O + KLMA 90012 sp => 27 H+ + 27 ADP + 27 phosphate + 4 L-glycine + L-serine + L-glutamine + 3 L-alanine + L-threonine + L-methionine + 4 L-leucine + L-valine + 3 L-isoleucine + L-lysine + L-tyrosine  (cytoplasm)

8693. sec_SRC_complex_formation
   KLMA_20093_folding + KLMA_30417_folding => sec_SRC_complex  (endoplasmic reticulum membrane)

8694. sec_SPC_complex_formation
   KLMA_60158_folding + KLMA_80067_folding + KLMA_10618_folding + KLMA_70049_folding => sec_SPC_complex  (endoplasmic reticulum membrane)

8695. sec_Get1_Get2_complex_formation
   KLMA_50145_folding + KLMA_30483_folding => sec_Get1_Get2_complex  (endoplasmic reticulum membrane)

8696. sec_Bst1p_complex_formation
   KLMA_60296_folding => sec_Bst1p_complex  (endoplasmic reticulum membrane)

8697. sec_Per1p_complex_formation
   KLMA_10094_folding => sec_Per1p_complex  (endoplasmic reticulum membrane)

8698. sec_Pmt2p_Pmt5p_Pmt1p_Pmt6p_Pmt4p_Pmt3p_complex_formation
   KLMA_20657_folding + KLMA_30233_folding + KLMA_40486_folding + KLMA_40257_folding => sec_Pmt2p_Pmt5p_Pmt1p_Pmt6p_Pmt4p_Pmt3p_complex  (endoplasmic reticulum membrane)

8699. sec_Cwh41p_complex_formation
   KLMA_20048_folding => sec_Cwh41p_complex  (endoplasmic reticulum membrane)

8700. KLMA_10049_DSB_PDI_II_PDI1_ERV2_Ero1p_complex Formation of folding complex with Kar2ATP and disulfide bond formation
   PDI-ox + KLMA_10049_Kar2ATPcplx => PDI + KLMA_10049_DSB  (endoplasmic reticulum)

8701. KLMA 10049 DSB M9 GPImisfoldII
   KLMA_10049_DSB_M9_misf_G3 => KLMA_10049_DSB_M9_misf_G4  (endoplasmic reticulum)

8702. KLMA_10049_DSB_M9_Survaliancecplx formation of misfoled protein_Yos9p_Hrd3p_Hrd1p_Usa1p_Der1p
   KLMA_10049_DSB_M9_misf_G4 => KLMA_10049_DSB_M9_misf_G5  (endoplasmic reticulum)

8703. KLMA_10049_degradation_misfolding_c
   KLMA 10049 misfolding => KLMA 10049 subunit  (cytoplasm)

8704. r_KLMA_10049_subunit_degradation
   647 ATP + 647 H2O + KLMA 10049 subunit => 647 H+ + 647 ADP + 647 phosphate + 24 L-glycine + 14 L-serine + 61 L-glutamate + 18 L-glutamine + 39 L-aspartate + 46 L-alanine + 19 L-asparagine + 11 L-arginine + 16 L-threonine + 6 L-cysteine + 4 L-tryptophan + 4 L-methionine + 37 L-leucine + 35 L-valine + 27 L-isoleucine + 44 L-lysine + 31 L-proline + 12 L-histidine + 26 L-phenylalanine + 25 L-tyrosine  (cytoplasm)

8705. KLMA 10049 DSB M8 GLNG Golgi N linked glycosylation I sec Och1p complex
   GDP-alpha-D-mannose[Golgi] + KLMA 10049 DSB M8[Golgi] => GDP[Golgi] + KLMA 10049 DSB M8 GNG G1[Golgi]  (Golgi)

8706. KLMA 10049 DSB M8 GLNG Golgi N linked glycosylation II sec MPOLI complex
   GDP-alpha-D-mannose[Golgi] + KLMA 10049 DSB M8 GNG G1[Golgi] => GDP[Golgi] + KLMA 10049 DSB M8 GNG G2[Golgi]  (Golgi)

8707. KLMA 10049 DSB M8 GLNG Golgi N linked glycosylation III sec MPoLII complex
   7.8 GDP-alpha-D-mannose[Golgi] + KLMA 10049 DSB M8 GNG G2[Golgi] => 7.8 GDP[Golgi] + KLMA 10049 DSB M8 GNG G3[Golgi]  (Golgi)

8708. KLMA 10049 DSB M8 GLNG Golgi N linked glycosylation II sec Mnn1p Mnn2p Mnn5p complex
   GDP-alpha-D-mannose[Golgi] + KLMA 10049 DSB M8 GNG G3[Golgi] => GDP[Golgi] + KLMA 10049 DSB M8 GNG G4[Golgi]  (Golgi)

8709. KLMA_10049_DSB_M8_GNG_G4 Mature
   KLMA 10049 DSB M8 GNG G4[Golgi] => KLMA 10049 DSB M8 GNG G4 mature[Golgi]  (Golgi)

8710. KLMA_10049_DSB_M8_GNG_G4_mature_GLER3_final demand
   KLMA_10049_mature => KLMA_10049_folding  (endoplasmic reticulum)

8711. sec_Pdi1p_complex_formation
   KLMA_10049_folding => sec_Pdi1p_complex  (endoplasmic reticulum)

8712. sec_Mnl1p_Pdi1p_complex_formation
   KLMA_10049_folding + KLMA_40481_folding => sec_Mnl1p_Pdi1p_complex  (endoplasmic reticulum)

8713. KLMA_10094_ERAD2B
   KLMA_10094_misf => KLMA_10094_misf_G1  (endoplasmic reticulum)

8714. KLMA_10094_ER no real function3
   KLMA_10094_misf_G1 => KLMA_10094_misf_G2  (endoplasmic reticulum)

8715. KLMA_10094_ER no real function4
   KLMA_10094_misf_G2 => KLMA_10094_misf_G3  (endoplasmic reticulum)

8716. KLMA 10094 GPImisfoldII
   KLMA_10094_misf_G3 => KLMA_10094_misf_G4  (endoplasmic reticulum)

8717. KLMA 10094 sec Cue1p Ubc6p Ubc7p Hrd1p Hrd3p Der1p complex
   KLMA_10094_misf_G4 => KLMA_10094_misf_G5  (endoplasmic reticulum)

8718. KLMA_10094_ERADM2_sec_Cue1p_Ubc6p_Ubc7p_Doa10p_complex
   KLMA_10094_misf_G4 => KLMA_10094_misf_G5  (endoplasmic reticulum)

8719. KLMA 10094 ERAD sec Dsk2p Rad23p Uba1p complex
   KLMA 10094 misf G6 => KLMA 10094 misfolding  (cytoplasm)

8720. KLMA_10094_degradation_misfolding_c
   KLMA 10094 misfolding => KLMA 10094 subunit  (cytoplasm)

8721. r_KLMA_10094_subunit_degradation
   419 ATP + 419 H2O + KLMA 10094 subunit => 419 H+ + 419 ADP + 419 phosphate + 14 L-glycine + 20 L-serine + 10 L-glutamate + 11 L-glutamine + 22 L-aspartate + 17 L-alanine + 12 L-asparagine + 15 L-arginine + 14 L-threonine + 10 L-cysteine + 5 L-tryptophan + 8 L-methionine + 40 L-leucine + 20 L-valine + 22 L-isoleucine + 15 L-lysine + 9 L-proline + 13 L-histidine + 32 L-phenylalanine + 15 L-tyrosine  (cytoplasm)

8722. KLMA_10094_cycle_accumulation
   KLMA_10094_misf => KLMA_10094_misf2  (endoplasmic reticulum)

8723. KLMA_10094 Mature
   KLMA_10094[Golgi] => KLMA 10094 mature[Golgi]  (Golgi)

8724. KLMA_10371_ERAD2B
   KLMA_10371_misf => KLMA_10371_misf_G1  (endoplasmic reticulum)

8725. KLMA_10371_ER no real function3
   KLMA_10371_misf_G1 => KLMA_10371_misf_G2  (endoplasmic reticulum)

8726. KLMA_10371_ER no real function4
   KLMA_10371_misf_G2 => KLMA_10371_misf_G3  (endoplasmic reticulum)

8727. KLMA 10371 GPImisfoldII
   KLMA_10371_misf_G3 => KLMA_10371_misf_G4  (endoplasmic reticulum)

8728. KLMA_10371_Survaliancecplx formation of misfoled protein_Yos9p_Hrd3p_Hrd1p_Usa1p_Der1p
   KLMA_10371_misf_G4 => KLMA_10371_misf_G5  (endoplasmic reticulum)

8729. KLMA 10371 ERAD sec Dsk2p Rad23p Uba1p complex
   KLMA 10371 misf G6 => KLMA 10371 misfolding  (cytoplasm)

8730. KLMA_10371_degradation_misfolding_c
   KLMA 10371 misfolding => KLMA 10371 subunit  (cytoplasm)

8731. r_KLMA_10371_subunit_degradation
   504 ATP + 504 H2O + KLMA 10371 subunit => 504 H+ + 504 ADP + 504 phosphate + 17 L-glycine + 35 L-serine + 22 L-glutamate + 16 L-glutamine + 19 L-aspartate + 21 L-alanine + 16 L-asparagine + 16 L-arginine + 16 L-threonine + 2 L-cysteine + 3 L-tryptophan + 6 L-methionine + 38 L-leucine + 30 L-valine + 24 L-isoleucine + 32 L-lysine + 21 L-proline + 13 L-histidine + 21 L-phenylalanine + 21 L-tyrosine  (cytoplasm)

8732. KLMA_10371_cycle_accumulation
   KLMA_10371_misf => KLMA_10371_misf2  (endoplasmic reticulum)

8733. KLMA_10371 Mature
   KLMA_10371[Golgi] => KLMA 10371 mature[Golgi]  (Golgi)

8734. KLMA 10371 mature transportFromGolgiToOthercompartment
   KLMA 10371 mature[Golgi] => KLMA 10371 folding[Golgi]  (Golgi)

8735. KLMA_10441_ERAD2B
   KLMA_10441_misf => KLMA_10441_misf_G1  (endoplasmic reticulum)

8736. KLMA_10441_ER no real function3
   KLMA_10441_misf_G1 => KLMA_10441_misf_G2  (endoplasmic reticulum)

8737. KLMA_10441_ER no real function4
   KLMA_10441_misf_G2 => KLMA_10441_misf_G3  (endoplasmic reticulum)

8738. KLMA 10441 GPImisfoldII
   KLMA_10441_misf_G3 => KLMA_10441_misf_G4  (endoplasmic reticulum)

8739. KLMA_10441_Survaliancecplx formation of misfoled protein_Yos9p_Hrd3p_Hrd1p_Usa1p_Der1p
   KLMA_10441_misf_G4 => KLMA_10441_misf_G5  (endoplasmic reticulum)

8740. KLMA 10441 ERAD sec Dsk2p Rad23p Uba1p complex
   KLMA 10441 misf G6 => KLMA 10441 misfolding  (cytoplasm)

8741. KLMA_10441_degradation_misfolding_c
   KLMA 10441 misfolding => KLMA 10441 subunit  (cytoplasm)

8742. r_KLMA_10441_subunit_degradation
   209 ATP + 209 H2O + KLMA 10441 subunit => 209 H+ + 209 ADP + 209 phosphate + 6 L-glycine + 6 L-serine + 7 L-glutamate + 9 L-glutamine + 5 L-aspartate + 8 L-alanine + 3 L-asparagine + 7 L-arginine + 7 L-threonine + 2 L-cysteine + 4 L-tryptophan + 5 L-methionine + 21 L-leucine + 10 L-valine + 12 L-isoleucine + 11 L-lysine + 7 L-proline + 3 L-histidine + 18 L-phenylalanine + 11 L-tyrosine  (cytoplasm)

8743. KLMA_10441_cycle_accumulation
   KLMA_10441_misf => KLMA_10441_misf2  (endoplasmic reticulum)

8744. KLMA_10441 Mature
   KLMA_10441[Golgi] => KLMA 10441 mature[Golgi]  (Golgi)

8745. KLMA_10448_ERAD2B
   KLMA_10448_misf => KLMA_10448_misf_G1  (endoplasmic reticulum)

8746. KLMA_10448_ER no real function3
   KLMA_10448_misf_G1 => KLMA_10448_misf_G2  (endoplasmic reticulum)

8747. KLMA_10448_ER no real function4
   KLMA_10448_misf_G2 => KLMA_10448_misf_G3  (endoplasmic reticulum)

8748. KLMA 10448 GPImisfoldII
   KLMA_10448_misf_G3 => KLMA_10448_misf_G4  (endoplasmic reticulum)

8749. KLMA_10448_Survaliancecplx formation of misfoled protein_Yos9p_Hrd3p_Hrd1p_Usa1p_Der1p
   KLMA_10448_misf_G4 => KLMA_10448_misf_G5  (endoplasmic reticulum)

8750. KLMA 10448 ERAD sec Dsk2p Rad23p Uba1p complex
   KLMA 10448 misf G6 => KLMA 10448 misfolding  (cytoplasm)

8751. KLMA_10448_degradation_misfolding_c
   KLMA 10448 misfolding => KLMA 10448 subunit  (cytoplasm)

8752. r_KLMA_10448_subunit_degradation
   252 ATP + 252 H2O + KLMA 10448 subunit => 252 H+ + 252 ADP + 252 phosphate + 13 L-glycine + 20 L-serine + 12 L-glutamate + 12 L-glutamine + 10 L-aspartate + 10 L-alanine + 7 L-asparagine + 12 L-arginine + 9 L-threonine + 3 L-cysteine + 3 L-tryptophan + 6 L-methionine + 14 L-leucine + 17 L-valine + 11 L-isoleucine + 14 L-lysine + 2 L-proline + 4 L-histidine + 9 L-phenylalanine + 7 L-tyrosine  (cytoplasm)

8753. KLMA_10448_cycle_accumulation
   KLMA_10448_misf => KLMA_10448_misf2  (endoplasmic reticulum)

8754. KLMA_10448 Mature
   KLMA_10448[Golgi] => KLMA 10448 mature[Golgi]  (Golgi)

8755. KLMA 10478 M9 ERAD2B
   KLMA_10478_M9_misf => KLMA_10478_M9_misf_G1  (endoplasmic reticulum)

8756. KLMA 10478 M9 GPImisfoldII
   KLMA_10478_M9_misf_G3 => KLMA_10478_M9_misf_G4  (endoplasmic reticulum)

8757. KLMA 10478 M9 sec Cue1p Ubc6p Ubc7p Hrd1p Hrd3p Der1p complex
   KLMA_10478_M9_misf_G4 => KLMA_10478_M9_misf_G5  (endoplasmic reticulum)

8758. KLMA 10478 M9 ERADM2 sec Cue1p Ubc6p Ubc7p Doa10p complex
   KLMA_10478_M9_misf_G4 => KLMA_10478_M9_misf_G5  (endoplasmic reticulum)

8759. KLMA_10478_degradation_misfolding_c
   KLMA 10478 misfolding => KLMA 10478 subunit  (cytoplasm)

8760. r_KLMA_10478_subunit_degradation
   793 ATP + 793 H2O + KLMA 10478 subunit => 793 H+ + 793 ADP + 793 phosphate + 29 L-glycine + 62 L-serine + 48 L-glutamate + 13 L-glutamine + 33 L-aspartate + 33 L-alanine + 32 L-asparagine + 21 L-arginine + 40 L-threonine + 8 L-cysteine + 8 L-tryptophan + 13 L-methionine + 67 L-leucine + 31 L-valine + 33 L-isoleucine + 40 L-lysine + 37 L-proline + 14 L-histidine + 30 L-phenylalanine + 19 L-tyrosine  (cytoplasm)

8761. KLMA 10478 M9 cycle accumulation
   KLMA_10478_M9_misf => KLMA_10478_M9_misf2  (endoplasmic reticulum)

8762. KLMA 10478 M8 GLNG Golgi N linked glycosylation I sec Och1p complex
   2 GDP-alpha-D-mannose[Golgi] + KLMA 10478 M8[Golgi] => 2 GDP[Golgi] + KLMA 10478 M8 GNG G1[Golgi]  (Golgi)

8763. KLMA 10478 M8 GLNG Golgi N linked glycosylation II sec MPOLI complex
   2 GDP-alpha-D-mannose[Golgi] + KLMA 10478 M8 GNG G1[Golgi] => 2 GDP[Golgi] + KLMA 10478 M8 GNG G2[Golgi]  (Golgi)

8764. KLMA 10478 M8 GLNG Golgi N linked glycosylation III sec MPoLII complex
   15.6 GDP-alpha-D-mannose[Golgi] + KLMA 10478 M8 GNG G2[Golgi] => 15.6 GDP[Golgi] + KLMA 10478 M8 GNG G3[Golgi]  (Golgi)